SRR9220400.asm1 (Gibbons-Lab/2021_microbiome_course_data): Propanoate metabolism
Organism: an organism or community that the file does not name
5 reactions and 4 genes.
The model file names no subsystems; reactions are grouped by the subsystem or pathway that their identifiers have in BiGG, VMH, KEGG or MetaCyc, so a group may be only a fragment of its pathway.

1. Acetyl-CoA synthase (propionate), EC 6.2.1.17
   ATP + CoA + Propionate (n-C3:0) -> AMP + Propanoyl-CoA + Diphosphate  (cytosol)
   Genes: k141_132_130 or k141_139_204 or k141_154_152

2. PACPT_1
   CoA + Propionyladenylate <-> AMP + Propanoyl-CoA  (cytosol)
   Genes: k141_132_130

3. Propionyl-CoA carboxylase, EC 6.4.1.3
   ATP + Bicarbonate + Propanoyl-CoA -> ADP + H+ + (S)-Methylmalonyl-CoA + Phosphate  (cytosol)
   Genes: k141_115_159

4. APAT_1
   ATP + Propionate (n-C3:0) <-> Propionyladenylate + Diphosphate  (cytosol)
   Genes: k141_132_130

5. (S)-Methylmalonate semialdehyde:NAD+ oxidoreductase (CoA-propanoylating), EC 1.2.1.27
   CoA + (S)-Methylmalonate semialdehyde + NAD+ -> CO2 + NADH + Propanoyl-CoA  (cytosol)